One subsystem of AGORA2 Streptococcus pyogenes SSI 1, a genome-scale metabolic model of Streptococcus pyogenes SSI 1, version 2.01: 18 reactions and 2 genes.

1. Hydrolysis of L-alanyl-L-aspartate, EC 3.4.11.23
   L-alanyl-L-aspartate + H2O <-> L-alanine + L-aspartate  (cytosol)
   Genes: SPS_RS04385 or SPS_RS01650

2. Hydrolysis of L-alanyl-L-glutamine, EC 3.4.11.23
   L-alanyl-L-glutamine + H2O <-> L-alanine + L-glutamine  (cytosol)
   Genes: SPS_RS04385 or SPS_RS01650

3. Hydrolysis of L-alanyl-L-glutamate, EC 3.4.11.23
   L-alanyl-L-glutamate + H2O <-> L-alanine + L-glutamate  (cytosol)
   Genes: SPS_RS04385 or SPS_RS01650

4. Hydrolysis of L-alanylglycine, EC 3.4.11.23
   L-alanylglycine + H2O <-> L-alanine + Glycine  (cytosol)
   Genes: SPS_RS04385 or SPS_RS01650

5. Hydrolysis of L-alanyl-L-histidine, EC 3.4.11.23
   L-alanyl-L-histidine + H2O <-> L-alanine + L-histidine  (cytosol)
   Genes: SPS_RS04385 or SPS_RS01650

6. Hydrolysis of L-alanyl-L-leucine, EC 3.4.11.23
   L-alanyl-L-leucine + H2O <-> L-alanine + L-leucine  (cytosol)
   Genes: SPS_RS04385 or SPS_RS01650

7. Hydrolysis of L-alanyl-L-threonine, EC 3.4.11.23
   L-alanyl-L-threonine + H2O <-> L-alanine + L-threonine  (cytosol)
   Genes: SPS_RS04385 or SPS_RS01650

8. Hydrolysis of L-methionyl-L-alanine, EC 3.4.11.23
   H2O + L-methionyl-L-alanine <-> L-alanine + L-methionine  (cytosol)
   Genes: SPS_RS04385 or SPS_RS01650

9. Hydrolysis of Glycyl-L-methionine, EC 3.4.11.23
   Glycyl-L-methionine + H2O <-> Glycine + L-methionine  (cytosol)
   Genes: SPS_RS04385 or SPS_RS01650

10. Hydrolysis of Glycyl-L-asparagine, EC 3.4.11.23
   Glycyl-L-asparagine + H2O <-> L-asparagine + Glycine  (cytosol)
   Genes: SPS_RS04385 or SPS_RS01650

11. Hydrolysis of Glycyl-L-aspartate, EC 3.4.11.23
   Glycyl-L-aspartate + H2O <-> L-aspartate + Glycine  (cytosol)
   Genes: SPS_RS04385 or SPS_RS01650

12. Hydrolysis of Glycyl-L-glutamine, EC 3.4.11.23
   Glycyl-L-glutamine + H2O <-> L-glutamine + Glycine  (cytosol)
   Genes: SPS_RS04385 or SPS_RS01650

13. Hydrolysis of Glycyl-L-glutamate, EC 3.4.11.23
   Glycyl-L-glutamate + H2O <-> L-glutamate + Glycine  (cytosol)
   Genes: SPS_RS04385 or SPS_RS01650

14. Hydrolysis of Glycylleucine, EC 3.4.11.2
   Glycylleucine + H2O <-> Glycine + L-leucine  (cytosol)
   Genes: SPS_RS04385 or SPS_RS01650

15. Hydrolysis of Glycylphenylalanine, EC 3.4.11.2
   Glycylphenylalanine + H2O <-> Glycine + L-phenylalanine  (cytosol)
   Genes: SPS_RS04385 or SPS_RS01650

16. Hydrolysis of Prolylglycine, EC 3.4.13.18
   Glycylproline + H2O <-> Glycine + L-proline  (cytosol)
   Genes: SPS_RS04385 or SPS_RS01650

17. Hydrolysis of Glycyl-L-tyrosine, EC 3.4.11.23
   Glycyl-L-tyrosine + H2O <-> Glycine + L-tyrosine  (cytosol)
   Genes: SPS_RS04385 or SPS_RS01650

18. Gly-Cys aminopeptidase
   Gly-Cys + H2O -> L-cysteine + Glycine  (cytosol)
   Genes: SPS_RS04385 or SPS_RS01650

Subsystem: Peptide metabolism